Organism: Bos taurus
Category: Metabolic
Propagated by homology from PW037141

Description:
A triglyceride (TG, triacylglycerol, TAG, or triacylglyceride) is an ester derived from glycerol and three fatty acids. Triglycerides are the main constituents of body fat in humans and other animals, as well as vegetable fat. They are also present in the blood to enable the bidirectional transference of adipose fat and blood glucose from the liver, and are a major component of human skin oils. (Wikipedia) De novo biosynthesis of triglycerides is also known as the phosphatidic acid pathway, and it is mainly associated with the liver and adipose tissue. All membrane-localized enzymes are coloured dark green in the image. First, dihydroxyacetone phosphate (or glycerone phosphate) from glycolysis is used by the cytosolic enzyme glycerol-3-phosphate dehydrogenase [NAD(+)] to synthesize sn-glycerol 3-phosphate. Second, the mitochondrial outer membrane enzyme glycerol-3-phosphate acyltransferase esterifies an acyl-group to the sn-1 position of sn-glycerol 3-phosphate to form 1-acyl-sn-glycerol 3-phosphate (lysophosphatidic acid or LPA). The next three steps are localized to the endoplasmic reticulum membrane. The enzyme 1-acyl-sn-glycerol-3-phosphate acyltransferase converts LPA into phosphatidic acid (1,2-diacyl-sn-glycerol 3-phosphate) by esterifying an acyl-group to the sn-2 position of the glycerol backbone. Next, magnesium-dependent phosphatidate phosphatase catalyzes the conversion of phosphatidic acid into diacylglycerol. Last, the enzyme diacylglycerol O-acyltransferase synthesizes triacylglycerol from diacylglycerol and a fatty acyl-CoA.

Reactions among these elements:
1. Dihydroxyacetone phosphate + NADH => Glycerol 3-phosphate + NAD; enzyme: Glycerol-3-phosphate dehydrogenase [NAD(+)], cytoplasmic (GPD1)
2. Docosanoyl-CoA + Glycerol 3-phosphate => Coenzyme A + LysoPA(22:0/0:0); enzyme: Glycerol-3-phosphate acyltransferase (GNPAT)
3. LysoPA(22:0/0:0) + Dihomo-γ-Linolenoyl-CoA => Coenzyme A + PA(22:0/20:3(8Z,11Z,14Z)); enzyme: 1-Acyl-sn-glycerol-3-phosphate acyltransferase
4. PA(22:0/20:3(8Z,11Z,14Z)) + Water => DG(22:0/20:3(8Z,11Z,14Z)/0:0) + Phosphate; enzyme: Phosphatidate phosphatase
5. DG(22:0/20:3(8Z,11Z,14Z)/0:0) + Linoleoyl-CoA => TG(22:0/20:3(8Z,11Z,14Z)/18:2(9Z,12Z)) + Coenzyme A; enzyme: Diacylglycerol O-acyltransferase

Proteins:
Glycerol-3-phosphate dehydrogenase [NAD(+)], cytoplasmic (GPD1, Q5EA88)

Metabolites:
Coenzyme A; DG(22:0/20:3(8Z,11Z,14Z)/0:0); Dihomo-γ-Linolenoyl-CoA; Dihydroxyacetone phosphate; Docosanoyl-CoA; Glycerol 3-phosphate; Hydrogen Ion; Linoleoyl-CoA; LysoPA(22:0/0:0); NAD; NADH; PA(22:0/20:3(8Z,11Z,14Z)); Phosphate; TG(22:0/20:3(8Z,11Z,14Z)/18:2(9Z,12Z)); Water

Pathway: De Novo Triacylglycerol Biosynthesis TG(22:0/20:3(8Z,11Z,14Z)/18:2(9Z,12Z)) (PW162976)